One subsystem of AGORA2 Staphylococcus aureus subsp aureus 3989, a genome-scale metabolic model of Staphylococcus aureus subsp aureus 3989, version 2.01: 14 reactions and 13 genes.

- D-ribulose 5-phosphate(2-) -> 3,4-dihydroxy-2-butanone 4-phosphate + Formate + H+ in the cytosol. 3,4-Dihydroxy-2-butanone-4-phosphate synthase (EC 4.1.99.12), encoded by 1221453.3.1515_6.peg.
- 4-(1-D-Ribitylamino)-5-aminouracil + 3,4-dihydroxy-2-butanone 4-phosphate -> 6,7-Dimethyl-8-(1-D-ribityl)lumazine + 2 H2O + phosphate in the cytosol. riboflavin synthase (EC 2.5.1.9), encoded by 1221453.3.1516_8.peg.
- 2 6,7-Dimethyl-8-(1-D-ribityl)lumazine -> 4-(1-D-Ribitylamino)-5-aminouracil + Riboflavin in the cytosol. riboflavin synthase (EC 2.5.1.9), encoded by 1221453.3.1514_10.peg.
- ATP + Riboflavin -> ADP + FMN + H+ in the cytosol. Riboflavin Kinase (EC 2.7.1.26), encoded by 1221453.3.2345_19_17.peg.
- ATP + FMN + H+ -> FAD + Diphosphate in the cytosol. FMN Adenylyltransferase (EC 2.7.7.2), encoded by 1221453.3.2345_19_17.peg.
- FMN + H+ + NADH -> Reduced FMN + NAD+ in the cytosol. FMN reductase (EC 1.5.1.29), encoded by B706_RS0105720.
- 2,5-Diamino-6-(ribosylamino)-4-(3H)-pyrimidinone 5-phosphate + H2O + H+ -> 5-Amino-6-(5-phosphoribosylamino)uracil + Ammonium in the cytosol. diaminohydroxyphosphoribosylaminopryrimidine deaminase (25drapp) (EC 3.5.4.26), encoded by 1221453.3.1513_2_5.peg.
- 5-Amino-6-(5-phosphoribosylamino)uracil + H+ + NADPH -> 5-Amino-6-(5-phosphoribitylamino)uracil + NADP+ in the cytosol. 5-amino-6-(5-phosphoribosylamino)uracil reductase (EC 1.1.1.193), encoded by 1221453.3.1513_2_5.peg.
- 5-Amino-6-(5-phosphoribitylamino)uracil + H2O -> 4-(1-D-Ribitylamino)-5-aminouracil + phosphate in the cytosol. pyrimidine phosphatase (EC 3.1.3.-), encoded by 1221453.3.667.peg.
- 4 Fe2+ + 4 H+ + O2 -> 4 Fe3+ + 2 H2O in the cytosol. Ferroxidase (EC 1.16.3.1), encoded by B706_RS0111850.
- GTP + 3 H2O -> 2,5-Diamino-6-hydroxy-4-(5-phosphoribosylamino)-pyrimidine + Formate + 2 H+ + Diphosphate in the cytosol. GTP cyclohydrolase II (EC 3.5.4.25), encoded by 1221453.3.1515_6.peg.
- 2,5-Diamino-6-hydroxy-4-(5-phosphoribosylamino)-pyrimidine + H2O + H+ -> 5-Amino-6-(5-phosphoribosylamino)uracil + Ammonium in the cytosol. diaminohydroxyphosphoribosylaminopyrimidine deaminase (EC 3.5.4.26), encoded by B706_RS0108245 and B706_RS0108245.
- ATP + GTP -> AMP + Guanosine 3-diphosphate 5-triphosphate + H+ in the cytosol. GTP diphosphokinase (EC 2.7.6.5), encoded by B706_RS0110390 or (B706_RS0103850 or B706_RS0111795).
- H2O + NMN -> phosphate + N-Ribosylnicotinamide in the cytosol. 5-Nucleotidase (dTMP) (EC 3.1.3.35, 3.1.3.5, 3.1.3.89), encoded by B706_RS0112010.

Subsystem: Vitamin B2 metabolism